Gut microbiome atlas model msp_0313: Benzoate degradation
Organism: Veillonella parvula (metagenomic species pangenome msp_0313)
4 reactions.
The model file names no subsystems; reactions are grouped by the subsystem or pathway that their identifiers have in BiGG, VMH, KEGG or MetaCyc, so a group may be only a fragment of its pathway.

- H2O + 2-Hydroxymuconic semialdehyde → Formate + H+ + Oxopent-4-enoate in the cytosol. 2-hydroxymuconic semi-aldehyde (EC 3.7.1.9), no gene assigned.
- H+ + Glutaconyl-1-CoA → CO2 + Crotonyl-CoA in the cytosol. Glutaconyl-1-CoA carboxy-lyase (EC 4.1.1.70), no gene assigned.
- H+ + 4-Carboxymuconolactone ⇌ CO2 + 3-oxoadipate-enol-lactone in the cytosol. 4-Carboxymuconolactone carboxy-lyase (EC 4.1.1.44), no gene assigned.
- H2O + 3-oxoadipate-enol-lactone → H+ + 3-Oxoadipate in the cytosol. 4-Carboxymethylbut-3-en-4-olide enol-lactonohydrolase (EC 3.1.1.24), no gene assigned.